protein (tomstoten/bionetwork_project): Fructose and mannose metabolism
Organism: an organism or community that the file does not name
5 reactions and 5 genes.
The model file names no subsystems; reactions are grouped by the subsystem or pathway that their identifiers have in BiGG, VMH, KEGG or MetaCyc, so a group may be only a fragment of its pathway.
The model names genes by KEGG entries, such as bme:BMEI1779. These are probably homologs, not this organism's own genes.

- D-Fructose + ATP ⇌ ADP + H+ + 6-O-phosphonato-beta-D-fructofuranose in the cytosol. ATP:D-fructose 6-phosphotransferase (EC 2.7.1.1, 2.7.1.4), encoded by bme:BMEI1779.
- D-fructose-1-phosphate ⇌ D-Glyceraldehyde + Glycerone-phosphate in the cytosol. D-Fructose 1-phosphate D-glyceraldehyde-3-phosphate-lyase (EC 4.1.2.13), encoded by mhe:MHC_00225.
- D-Mannitol + Protein N-pros-phosphohistidine ⇌ Protein histidine + 1-O-phosphonato-D-mannitol in the cytosol. Protein-N(pai)-phosphohistidine:sugar N(pai)-phosphotransferase (EC 2.7.1.69), encoded by dat:HRM2_08670.
- D-Mannose1-phosphate ⇌ D-mannose-6-phosphate in the cytosol. D-Mannose 6-phosphate 1,6-phosphomutase (EC 5.4.2.8), encoded by mha:HF1_15310.
- GTP + D-Mannose1-phosphate → GDP-mannose + PPi in the cytosol. Mannose-1-Phosphate Guanylyltransferase (EC 2.7.7.13), encoded by mhf:MHF_0935.